Path2Models BMID000000140555: Glycerolipid metabolism
Organism: Brucella melitensis (strain M5-90)
8 reactions and 12 genes.
The model assigns no subsystems; reactions are grouped by the KEGG pathway of their KEGG reaction, so a group may be only a fragment of its pathway. Arrows are two-way because the pipeline did not curate directions.

1. ATP:glycerone phosphotransferase, EC 2.7.1.29
   H(+) + ADP + glycerone phosphate <-> ATP + glycerone  (intracellular)
   Genes: BM590_A1615 or BM590_A1616 or BM590_A1617 or BM590_A1618
   KEGG R01011

2. D-Glyceraldehyde:NAD+ oxidoreductase, EC 1.2.1.3
   H2O + D-glyceraldehyde + NAD(+) <-> 2 H(+) + NADH(2-) + D-glycerate  (intracellular)
   Genes: BM590_A0217 or BM590_B0872
   KEGG R01752

3. acyl-CoA:1-acyl-sn-glycerol-3-phosphate 2-O-acyltransferase, EC 2.3.1.51
   a 1,2-diacylglycerol-3-phosphate + CoA <-> 1-acyl-sn-glycerol 3-phosphate + acyl-CoA  (intracellular)
   Genes: BM590_A1980 or BM590_A2140
   KEGG R02241

4. acyl-CoA:sn-glycerol-3-phosphate 1-O-acyltransferase, EC 2.3.1.15
   CoA + 1-acyl-sn-glycerol 3-phosphate <-> acyl-CoA + sn-glycerol 3-phosphate(2-)  (intracellular)
   Genes: BM590_A0784 or BM590_B0573
   KEGG R00851

5. ATP:glycerol 3-phosphotransferase, EC 2.7.1.30
   H(+) + sn-glycerol 3-phosphate(2-) + ADP <-> ATP + alditol  (intracellular)
   Genes: BM590_B0417
   KEGG R00847

6. sn-glycerol-3-phosphate phosphohydrolase, EC 3.1.3.21
   H2O + sn-glycerol 3-phosphate(2-) <-> alditol + phosphate  (intracellular)
   Genes: BM590_B0417
   KEGG R00841

7. ATP:1,2-diacylglycerol 3-phosphotransferase, EC 2.7.1.107
   H(+) + a 1,2-diacylglycerol-3-phosphate + ADP <-> ATP + 1,2-diacyl-sn-glycerol  (intracellular)
   Genes: BM590_A1015
   KEGG R02240

8. 1,2-diacyl-sn-glycerol 3-phosphate phosphohydrolase, EC 3.1.3.4, 3.1.3.81
   1,2-diacyl-sn-glycerol + phosphate <-> a 1,2-diacylglycerol-3-phosphate + H2O  (intracellular)
   Genes: BM590_A1015
   KEGG R02239

Genes: BM590_A1980, BM590_A2140, BM590_A0784, BM590_B0573, BM590_A1615, BM590_A1616, BM590_A1617, BM590_A1618, BM590_B0417, BM590_A0217, BM590_B0872, BM590_A1015